One subsystem of AGORA2 Salmonella enterica subsp enterica serovar Montevideo str CT 02035327, a genome-scale metabolic model of Salmonella enterica subsp enterica serovar Montevideo str CT 02035327, version 2.01: 28 reactions and 28 genes.

1. 5-dehydro-D-gluconate reductase, EC 1.1.1.69
   5-Dehydro-D-gluconate + proton + Nicotinamide adenine dinucleotide phosphate - reduced ⇌ D-gluconate + Nicotinamide adenine dinucleotide phosphate  (cytosol)
   Genes: SEEM5327_RS34390

2. gluconokinase, EC 2.7.1.12
   ATP + D-gluconate → 6-Phospho-D-gluconate + ADP + proton  (cytosol)
   Genes: SEEM5327_RS34400 or SEEM5327_RS37555

3. 6-phosphogluconate dehydratase, EC 4.2.1.12
   6-Phospho-D-gluconate → 2-Dehydro-3-deoxy-D-gluconate 6-phosphate + Water  (cytosol)
   Genes: 882862.3.3332_2.peg

4. 2-dehydro-3-deoxy-phosphogluconate aldolase, EC 4.1.2.14
   2-Dehydro-3-deoxy-D-gluconate 6-phosphate → Glyceraldehyde 3-phosphate + Pyruvate  (cytosol)

5. Transaldolase, EC 2.2.1.2
   Glyceraldehyde 3-phosphate + Sedoheptulose 7-phosphate ⇌ D-Erythrose 4-phosphate + D-Fructose 6-phosphate  (cytosol)
   Genes: 882862.3.2413_41.peg or 882862.3.416_41.peg or 882862.3.839_41.peg

6. Sedoheptulose 1,7-bisphosphate D-glyceraldehyde-3-phosphate-lyase, EC 4.1.2.13
   Sedoheptulose 1,7-bisphosphate ⇌ Dihydroxyacetone phosphate + D-Erythrose 4-phosphate  (cytosol)
   Genes: SEEM5327_RS41370 or SEEM5327_RS38170

7. Transketolase, EC 2.2.1.1
   D-Erythrose 4-phosphate + D-xylulose 5-phosphate(2-) ⇌ D-Fructose 6-phosphate + Glyceraldehyde 3-phosphate  (cytosol)
   Genes: 882862.3.1559_43.peg or 882862.3.1560_44.peg or 882862.3.3759_42.peg or 882862.3.415_42.peg

8. Transketolase, EC 2.2.1.1
   alpha-D-Ribose 5-phosphate + D-xylulose 5-phosphate(2-) ⇌ Glyceraldehyde 3-phosphate + Sedoheptulose 7-phosphate  (cytosol)
   Genes: 882862.3.1559_43.peg or 882862.3.1560_44.peg or 882862.3.3759_42.peg or 882862.3.415_42.peg

9. ATPSedoheptulose 7-phosphate 1-phosphotransferase, EC 2.7.1.11
   ATP + Sedoheptulose 7-phosphate → ADP + proton + Sedoheptulose 1,7-bisphosphate  (cytosol)
   Genes: SEEM5327_RS27155

10. Phosphogluconate Dehydrogenase, EC 1.1.1.351, 1.1.1.44
   6-Phospho-D-gluconate + Nicotinamide adenine dinucleotide phosphate → Carbon dioxide + Nicotinamide adenine dinucleotide phosphate - reduced + D-ribulose 5-phosphate(2-)  (cytosol)
   Genes: 882862.3.2788_18.peg

11. Ribulose 5-Phosphate 3-Epimerase, EC 5.1.3.1
   D-ribulose 5-phosphate(2-) ⇌ D-xylulose 5-phosphate(2-)  (cytosol)
   Genes: SEEM5327_RS37815 or SEEM5327_RS27240

12. Ribose-5-Phosphate Isomerase, EC 5.3.1.6
   alpha-D-Ribose 5-phosphate ⇌ D-ribulose 5-phosphate(2-)  (cytosol)
   Genes: SEEM5327_RS41395

13. Deoxyribokinase, EC 2.7.1.15
   ATP + 2-deoxy-D-ribose → 2-deoxy-D-ribose 5-phosphate(2-) + ADP + proton  (cytosol)
   Genes: SEEM5327_RS23445 or SEEM5327_RS43270

14. Deoxyribose-Phosphate Aldolase, EC 4.1.2.4
   2-deoxy-D-ribose 5-phosphate(2-) → Acetaldehyde + Glyceraldehyde 3-phosphate  (cytosol)

15. 2-Deoxy-D-Ribose 1-Phosphate 1, 5-Phosphomutase Ec:5.4.2.7
   2-Deoxy-D-ribose 1-phosphate ⇌ 2-deoxy-D-ribose 5-phosphate(2-)  (cytosol)
   Genes: SEEM5327_RS34820

16. glucose 6-phosphate dehydrogenase
   D-Glucose 6-phosphate + Nicotinamide adenine dinucleotide phosphate → 6-phospho-D-glucono-1,5-lactone + proton + Nicotinamide adenine dinucleotide phosphate - reduced  (cytosol)
   Genes: SEEM5327_RS39230

17. 6-Phosphogluconolactonase, EC 3.1.1.31
   6-phospho-D-glucono-1,5-lactone + Water → 6-Phospho-D-gluconate + proton  (cytosol)
   Genes: 882862.3.3464_32.peg

18. Glucose dehydrogenase (ubiquinone-8 as acceptor), periplasmatic
   D-glucose [periplasm] + Water [periplasm] + Ubiquinone-8 [cytosol] → D-gluconate [periplasm] + proton [periplasm] + Ubiquinol-8 [cytosol]

19. beta-D-Glucose:quinone 1-oxoreductase (menaquinone)
   beta D-glucose + Menaquinone 8 ⇌ Gluconolactone + Menaquinol 8  (cytosol)
   Genes: 882862.3.3540_17.peg

20. beta-D-Glucose:quinone 1-oxoreductase (ubiquinone), irreversible
   beta D-glucose + Ubiquinone-8 → Gluconolactone + Ubiquinol-8  (cytosol)
   Genes: 882862.3.3540_17.peg

21. L-idonate 5-dehydrogenase, EC 1.1.1.264
   5-Dehydro-D-gluconate + proton + Nicotinamide adenine dinucleotide - reduced ⇌ L-Idonate + Nicotinamide adenine dinucleotide  (cytosol)
   Genes: SEEM5327_RS34395

22. L-indonate 5-dehydrogenase (NADP), EC 1.1.1.264
   5-Dehydro-D-gluconate + proton + Nicotinamide adenine dinucleotide phosphate - reduced → L-Idonate + Nicotinamide adenine dinucleotide phosphate  (cytosol)
   Genes: SEEM5327_RS34395

23. Phosphopentomutase, EC 5.4.2.-, 5.4.2.2, 5.4.2.7
   alpha-D-Ribose 1-phosphate ⇌ alpha-D-Ribose 5-phosphate  (cytosol)
   Genes: SEEM5327_RS34820

24. Phosphoribosylpyrophosphate Synthetase, EC 2.7.6.1
   ATP + alpha-D-Ribose 5-phosphate ⇌ AMP + proton + 5-Phospho-alpha-D-ribose 1-diphosphate  (cytosol)
   Genes: SEEM5327_RS38720

25. Ribokinase, EC 2.7.1.15
   ATP + D-ribose → ADP + proton + alpha-D-Ribose 5-phosphate  (cytosol)
   Genes: SEEM5327_RS43270 or SEEM5327_RS23445

26. D-Ribulokinase, EC 2.7.1.47
   ATP + D-ribulose → ADP + proton + D-ribulose 5-phosphate(2-)  (cytosol)
   Genes: SEEM5327_RS35430

27. L-ribulokinase (L-ribulose), EC 2.7.1.16
   ATP + L-Ribulose → ADP + proton + L-Ribulose 5-phosphate  (cytosol)
   Genes: SEEM5327_RS35430

28. Xylulokinase, EC 2.7.1.17
   ATP + D-xylulose → ADP + proton + D-xylulose 5-phosphate(2-)  (cytosol)
   Genes: SEEM5327_RS36885

Subsystem: Pentose phosphate pathway